One subsystem of target_model_Cluster19_t1pks (kaist-sbml/gem), a genome-scale metabolic model of an organism or community that the file does not name: 228 reactions and 83 genes (part 3 of 3).

164. enoyl-[acyl-carrier-protein] reductase (NADPH) (n-C16:0), EC 1.3.1.10
   NADPH + H+ + trans-Hexadec-2-enoyl-[acyl-carrier protein] => Palmitoyl-ACP (n-C16:0ACP) + NADP+  (cytoplasm)
   Genes: SAP1_RS12040 or SAP1_RS33315

165. enoyl-[acyl-carrier-protein] reductase (NADPH) (n-C14:0), EC 2.3.1.86
   NADPH + trans-Tetradec-2-enoyl-[acyl-carrier protein] + H+ => Myristoyl-ACP (n-C14:0ACP) + NADP+  (cytoplasm)
   Genes: SAP1_RS12040 or SAP1_RS33315

166. enoyl-[acyl-carrier-protein] reductase (NADPH) (n-C12:0), EC 2.3.1.86
   trans-Dodec-2-enoyl-[acyl-carrier protein] + NADPH + H+ => Dodecanoyl-ACP (n-C12:0ACP) + NADP+  (cytoplasm)
   Genes: SAP1_RS12040 or SAP1_RS33315

167. enoyl-[acyl-carrier-protein] reductase (NADPH) (n-C10:0), EC 2.3.1.86
   NADPH + trans-Dec-2-enoyl-[acyl-carrier protein] + H+ => Decanoyl-ACP (n-C10:0ACP) + NADP+  (cytoplasm)
   Genes: SAP1_RS12040 or SAP1_RS33315

168. trans-2-decenoyl-ACP isomerase
   trans-Dec-2-enoyl-[acyl-carrier protein] <=> cis-dec-3-enoyl-[acyl-carrier protein] (n-C10:1)  (cytoplasm)

169. 3-oxoacyl-[acyl-carrier-protein] synthase (n-C12:1), EC 2.3.1.41
   H+ + Malonyl-[acyl-carrier protein] + cis-dec-3-enoyl-[acyl-carrier protein] (n-C10:1) => 3-oxo-cis-dodec-5-enoyl-[acyl-carrier protein] + acyl carrier protein + CO2  (cytoplasm)
   Genes: SAP1_RS14805 or SAP1_RS12450 or SAP1_RS29905 or SAP1_RS18985 or SAP1_RS15360 or SAP1_RS12025 or SAP1_RS14805 or SAP1_RS14810 or SAP1_RS18960 or SAP1_RS12450 or SAP1_RS29905 or SAP1_RS18985 or SAP1_RS12445 or SAP1_RS15360 or SAP1_RS12025 or SAP1_RS00960

170. 3-oxoacyl-[acyl-carrier-protein] reductase (n-C12:1), EC 1.1.1.100
   3-oxo-cis-dodec-5-enoyl-[acyl-carrier protein] + NADPH + H+ <=> NADP+ + (R)-3-hydroxy-cis-dodec-5-enoyl-[acyl-carrier protein]  (cytoplasm)
   Genes: SAP1_RS18925 or SAP1_RS36100 or SAP1_RS10165 or SAP1_RS31685 or SAP1_RS33310 or SAP1_RS34140 or SAP1_RS18390 or SAP1_RS31985 or SAP1_RS34650 or SAP1_RS12505 or SAP1_RS18925 or SAP1_RS36100 or SAP1_RS32025 or SAP1_RS10165 or SAP1_RS13080 or SAP1_RS33310 or SAP1_RS34140 or SAP1_RS30350 or SAP1_RS12505 or SAP1_RS33175 or SAP1_RS37075 or SAP1_RS05195 or SAP1_RS10165

171. 3-hydroxyacyl-[acyl-carrier-protein] dehydratase (n-C12:1), EC 4.2.1.61
   (R)-3-hydroxy-cis-dodec-5-enoyl-[acyl-carrier protein] => H2O + trans-3-cis-5-dodecenoyl-[acyl-carrier protein]  (cytoplasm)

172. enoyl-[acyl-carrier-protein] reductase (NADH) (n-C12:1), EC 1.3.1.9
   trans-3-cis-5-dodecenoyl-[acyl-carrier protein] + H+ + NADH => NAD+ + cis-dodec-5-enoyl-[acyl-carrier protein] (n-C12:1)  (cytoplasm)
   Genes: SAP1_RS12040 or SAP1_RS33315

173. 3-oxoacyl-[acyl-carrier-protein] synthase (n-C14:1), EC 2.3.1.41
   cis-dodec-5-enoyl-[acyl-carrier protein] (n-C12:1) + Malonyl-[acyl-carrier protein] + H+ => acyl carrier protein + CO2 + 3-oxo-cis-myristol-7-eoyl-[acyl-carrier protein]  (cytoplasm)
   Genes: SAP1_RS14805 or SAP1_RS12450 or SAP1_RS29905 or SAP1_RS18985 or SAP1_RS15360 or SAP1_RS12025 or SAP1_RS14805 or SAP1_RS14810 or SAP1_RS18960 or SAP1_RS12450 or SAP1_RS29905 or SAP1_RS18985 or SAP1_RS12445 or SAP1_RS15360 or SAP1_RS12025 or SAP1_RS00960

174. 3-oxoacyl-[acyl-carrier-protein] reductase (n-C14:1), EC 1.1.1.100
   NADPH + H+ + 3-oxo-cis-myristol-7-eoyl-[acyl-carrier protein] <=> NADP+ + (R)-3-hydroxy-cis-myristol-7-eoyl-[acyl-carrier protein]  (cytoplasm)
   Genes: SAP1_RS18925 or SAP1_RS36100 or SAP1_RS10165 or SAP1_RS31685 or SAP1_RS33310 or SAP1_RS34140 or SAP1_RS18390 or SAP1_RS31985 or SAP1_RS34650 or SAP1_RS12505 or SAP1_RS18925 or SAP1_RS36100 or SAP1_RS32025 or SAP1_RS10165 or SAP1_RS13080 or SAP1_RS33310 or SAP1_RS34140 or SAP1_RS30350 or SAP1_RS12505 or SAP1_RS33175 or SAP1_RS37075 or SAP1_RS05195 or SAP1_RS10165

175. 3-hydroxyacyl-[acyl-carrier-protein] dehydratase (n-C14:1), EC 4.2.1.61
   (R)-3-hydroxy-cis-myristol-7-eoyl-[acyl-carrier protein] => trans-3-cis-7-myristoleoyl-[acyl-carrier protein] + H2O  (cytoplasm)

176. enoyl-[acyl-carrier-protein] reductase (NADH) (n-C14:1), EC 1.3.1.9
   H+ + NADH + trans-3-cis-7-myristoleoyl-[acyl-carrier protein] => cis-tetradec-7-enoyl-[acyl-carrier protein] (n-C14:1) + NAD+  (cytoplasm)
   Genes: SAP1_RS12040 or SAP1_RS33315

177. 3-oxoacyl-[acyl-carrier-protein] synthase (n-C16:1), EC 2.3.1.41
   H+ + cis-tetradec-7-enoyl-[acyl-carrier protein] (n-C14:1) + Malonyl-[acyl-carrier protein] => acyl carrier protein + CO2 + 3-oxo-cis-palm-9-eoyl-[acyl-carrier protein]  (cytoplasm)
   Genes: SAP1_RS14805 or SAP1_RS12450 or SAP1_RS29905 or SAP1_RS18985 or SAP1_RS15360 or SAP1_RS12025 or SAP1_RS14805 or SAP1_RS14810 or SAP1_RS18960 or SAP1_RS12450 or SAP1_RS29905 or SAP1_RS18985 or SAP1_RS12445 or SAP1_RS15360 or SAP1_RS12025 or SAP1_RS00960

178. 3-oxoacyl-[acyl-carrier-protein] reductase (n-C16:1), EC 1.1.1.100
   H+ + 3-oxo-cis-palm-9-eoyl-[acyl-carrier protein] + NADPH <=> NADP+ + (R)-3-hydroxy-cis-palm-9-eoyl-[acyl-carrier protein]  (cytoplasm)
   Genes: SAP1_RS18925 or SAP1_RS36100 or SAP1_RS10165 or SAP1_RS31685 or SAP1_RS33310 or SAP1_RS34140 or SAP1_RS18390 or SAP1_RS31985 or SAP1_RS34650 or SAP1_RS12505 or SAP1_RS18925 or SAP1_RS36100 or SAP1_RS32025 or SAP1_RS10165 or SAP1_RS13080 or SAP1_RS33310 or SAP1_RS34140 or SAP1_RS30350 or SAP1_RS12505 or SAP1_RS33175 or SAP1_RS37075 or SAP1_RS05195 or SAP1_RS10165

179. 3-hydroxyacyl-[acyl-carrier-protein] dehydratase (n-C16:1), EC 4.2.1.61
   (R)-3-hydroxy-cis-palm-9-eoyl-[acyl-carrier protein] => H2O + trans-3-cis-9-palmitoleoyl-[acyl-carrier protein]  (cytoplasm)

180. enoyl-[acyl-carrier-protein] reductase (NADH) (n-C16:1), EC 1.3.1.9
   trans-3-cis-9-palmitoleoyl-[acyl-carrier protein] + NADH + H+ => cis-hexadec-9-enoyl-[acyl-carrier protein] (n-C16:1) + NAD+  (cytoplasm)
   Genes: SAP1_RS12040 or SAP1_RS33315

181. 3-oxoacyl-[acyl-carrier-protein] synthase (n-C18:1), EC 2.3.1.179
   cis-hexadec-9-enoyl-[acyl-carrier protein] (n-C16:1) + Malonyl-[acyl-carrier protein] + H+ => acyl carrier protein + 3-oxo-cis-vacc-11-enoyl-[acyl-carrier protein] + CO2  (cytoplasm)
   Genes: SAP1_RS14805 or SAP1_RS12450 or SAP1_RS29905 or SAP1_RS18985 or SAP1_RS15360 or SAP1_RS12025 or SAP1_RS14805 or SAP1_RS14810 or SAP1_RS18960 or SAP1_RS12450 or SAP1_RS29905 or SAP1_RS18985 or SAP1_RS12445 or SAP1_RS15360 or SAP1_RS12025 or SAP1_RS00960

182. 3-oxoacyl-[acyl-carrier-protein] reductase (n-C18:1), EC 1.1.1.100
   H+ + NADPH + 3-oxo-cis-vacc-11-enoyl-[acyl-carrier protein] <=> (R)-3-hydroxy-cis-vacc-11-enoyl-[acyl-carrier protein] + NADP+  (cytoplasm)
   Genes: SAP1_RS18925 or SAP1_RS36100 or SAP1_RS10165 or SAP1_RS31685 or SAP1_RS33310 or SAP1_RS34140 or SAP1_RS18390 or SAP1_RS31985 or SAP1_RS34650 or SAP1_RS12505 or SAP1_RS18925 or SAP1_RS36100 or SAP1_RS32025 or SAP1_RS10165 or SAP1_RS13080 or SAP1_RS33310 or SAP1_RS34140 or SAP1_RS30350 or SAP1_RS12505 or SAP1_RS33175 or SAP1_RS37075 or SAP1_RS05195 or SAP1_RS10165

183. enoyl-[acyl-carrier-protein] reductase (NADPH) (n-C16:1), EC 1.3.1.10
   H+ + trans-3-cis-9-palmitoleoyl-[acyl-carrier protein] + NADPH => cis-hexadec-9-enoyl-[acyl-carrier protein] (n-C16:1) + NADP+  (cytoplasm)
   Genes: SAP1_RS12040 or SAP1_RS33315

184. enoyl-[acyl-carrier-protein] reductase (NADPH) (n-C14:1), EC 1.3.1.10
   NADPH + H+ + trans-3-cis-7-myristoleoyl-[acyl-carrier protein] => cis-tetradec-7-enoyl-[acyl-carrier protein] (n-C14:1) + NADP+  (cytoplasm)
   Genes: SAP1_RS12040 or SAP1_RS33315

185. enoyl-[acyl-carrier-protein] reductase (NADPH) (n-C12:1), EC 1.3.1.10
   trans-3-cis-5-dodecenoyl-[acyl-carrier protein] + NADPH + H+ => NADP+ + cis-dodec-5-enoyl-[acyl-carrier protein] (n-C12:1)  (cytoplasm)
   Genes: SAP1_RS12040 or SAP1_RS33315

186. enoyl-[acyl-carrier-protein] reductase (NADPH) (n-C8:0), EC 2.3.1.86
   H+ + trans-Oct-2-enoyl-[acyl-carrier protein] + NADPH => NADP+ + Octanoyl-ACP (n-C8:0ACP)  (cytoplasm)
   Genes: SAP1_RS12040 or SAP1_RS33315

187. enoyl-[acyl-carrier-protein] reductase (NADPH) (n-C6:0), EC 2.3.1.86
   H+ + NADPH + trans-Hex-2-enoyl-[acyl-carrier protein] => NADP+ + Hexanoyl-ACP (n-C6:0ACP)  (cytoplasm)
   Genes: SAP1_RS12040 or SAP1_RS33315

188. enoyl-[acyl-carrier-protein] reductase (NADPH) (n-C4:0), EC 2.3.1.86
   H+ + NADPH + But-2-enoyl-[acyl-carrier protein] => Butyryl-ACP (n-C4:0ACP) + NADP+  (cytoplasm)
   Genes: SAP1_RS12040 or SAP1_RS33315

189. enoyl-[acyl-carrier-protein] reductase (NADH) (iso-C18:0)
   trans-isooctadec-2-enoyl-[acyl-carrier protein] + H+ + NADH => NAD+ + Isooctadecanoyl-ACP (iso-C18:0ACP)  (cytoplasm)
   Genes: SAP1_RS12040 or SAP1_RS33315

190. enoyl-[acyl-carrier-protein] reductase (NADPH) (iso-C18:0)
   NADPH + H+ + trans-isooctadec-2-enoyl-[acyl-carrier protein] => NADP+ + Isooctadecanoyl-ACP (iso-C18:0ACP)  (cytoplasm)
   Genes: SAP1_RS12040 or SAP1_RS33315

191. glucosamine-1-phosphate N-acetyltransferase, EC 2.3.1.157, 2.3.1.4
   D-Glucosamine 1-phosphate + Acetyl-CoA => H+ + N-Acetyl-D-glucosamine 1-phosphate + CoA  (cytoplasm)
   Genes: SAP1_RS18465

192. UDP-N-acetylglucosamine diphosphorylase, EC 2.7.7.23
   N-Acetyl-D-glucosamine 1-phosphate + UTP + H+ => UDP-N-acetyl-D-glucosamine + Diphosphate  (cytoplasm)
   Genes: SAP1_RS18465

193. UDP-N-acetylglucosamine 2-epimerase, EC 5.1.3.14
   UDP-N-acetyl-D-glucosamine <=> UDP-N-acetyl-D-mannosamine  (cytoplasm)

194. UDP-N-acetyl-D-mannosamine oxidoreductase, EC 1.1.1.336
   H2O + UDP-N-acetyl-D-mannosamine + 2 NAD+ => 3 H+ + 2 NADH + UDP-N-acetyl-D-mannosaminouronate  (cytoplasm)
   Genes: SAP1_RS23125 or SAP1_RS25880

195. UDP-N-acetylglucosamine 1-carboxyvinyltransferase, EC 2.5.1.7
   Phosphoenolpyruvate + UDP-N-acetyl-D-glucosamine => Phosphate + UDP-N-acetyl-3-O-(1-carboxyvinyl)-D-glucosamine  (cytoplasm)
   Genes: SAP1_RS11875 or SAP1_RS26520

196. UDP-N-acetylenolpyruvoylglucosamine reductase, EC 1.3.1.98
   NADPH + UDP-N-acetyl-3-O-(1-carboxyvinyl)-D-glucosamine + H+ => UDP-N-acetylmuramate + NADP+  (cytoplasm)
   Genes: SAP1_RS25400

197. UDP-N-acetylmuramoyl-L-alanine synthetase, EC 6.3.2.8
   L-Alanine + ATP + UDP-N-acetylmuramate => ADP + UDP-N-acetylmuramoyl-L-alanine + H+ + Phosphate  (cytoplasm)
   Genes: SAP1_RS11605

198. UDP-N-acetylmuramoyl-L-alanyl-D-glutamate synthetase, EC 6.3.2.9
   D-Glutamate + UDP-N-acetylmuramoyl-L-alanine + ATP => H+ + ADP + Phosphate + UDP-N-acetylmuramoyl-L-alanyl-D-glutamate  (cytoplasm)
   Genes: SAP1_RS31590

199. UDP-N-acetylmuramoyl-L-alanyl-D-glutamyl-meso-2,6-diaminopimelate synthetase, EC 6.3.2.13
   UDP-N-acetylmuramoyl-L-alanyl-D-glutamate + meso-2,6-Diaminoheptanedioate + ATP => H+ + UDP-N-acetylmuramoyl-L-alanyl-D-gamma-glutamyl-meso-2,6-diaminopimelate + ADP + Phosphate  (cytoplasm)
   Genes: SAP1_RS31575

200. UTP-glucose-1-phosphate uridylyltransferase (irreversible), EC 2.7.7.64, 2.7.7.9
   H+ + UTP + D-Glucose 1-phosphate => UDPglucose + Diphosphate  (cytoplasm)
   Genes: SAP1_RS19035

201. UDPglucose 6-dehydrogenase, EC 1.1.1.22
   H2O + UDPglucose + 2 NAD+ => UDP-D-glucuronate + 3 H+ + 2 NADH  (cytoplasm)
   Genes: SAP1_RS25990

202. glutamine-fructose-6-phosphate transaminase, EC 2.6.1.16
   D-Fructose 6-phosphate + L-Glutamine => L-Glutamate + D-Glucosamine 6-phosphate  (cytoplasm)
   Genes: SAP1_RS25690 or SAP1_RS27240

203. phosphoglucosamine mutase, EC 5.4.2.10
   D-Glucosamine 1-phosphate <=> D-Glucosamine 6-phosphate  (cytoplasm)
   Genes: SAP1_RS25670

204. glutamate racemase, EC 5.1.1.3
   D-Glutamate <=> L-Glutamate  (cytoplasm)
   Genes: SAP1_RS07620

205. mannose-1-phosphate guanylyltransferase, EC 2.7.7.13
   GTP + H+ + D-Mannose 1-phosphate => GDP-D-mannose + Diphosphate  (cytoplasm)
   Genes: SAP1_RS26050 or SAP1_RS35945 or SAP1_RS05585

206. myo-inositol 1-phosphatase, EC 3.1.3.25
   H2O + 1D-myo-Inositol 1-phosphate => Phosphate + myo-Inositol  (cytoplasm)
   Genes: SAP1_RS12600

207. dTDPglucose 4,6-dehydratase, EC 4.2.1.46
   dTDPglucose => dTDP-4-dehydro-6-deoxy-D-glucose + H2O  (cytoplasm)
   Genes: SAP1_RS02285 or SAP1_RS05250

208. undecaprenyl-diphosphatase
   H2O + Undecaprenyl diphosphate => Undecaprenyl phosphate + H+ + Phosphate  (cytoplasm)
   Genes: SAP1_RS36165 or SAP1_RS07090

209. fatty-acid-CoA thioesterase (decanoate), EC 3.1.2.2
   H2O + Decanoyl-CoA (n-C10:0CoA) => H+ + CoA + Decanoate (n-C10:0)  (cytoplasm)
   Genes: SAP1_RS08380 or SAP1_RS27320

210. fatty-acid-CoA ligase (decanoate)
   ATP + Decanoate (n-C10:0) + CoA => Diphosphate + AMP + Decanoyl-CoA (n-C10:0CoA)  (cytoplasm)
   Genes: SAP1_RS02390 or SAP1_RS20040 or SAP1_RS29605 or SAP1_RS04765 or SAP1_RS19745 or SAP1_RS11965 or SAP1_RS06795 or SAP1_RS06800 or SAP1_RS19925 or SAP1_RS21830 or SAP1_RS07230 or SAP1_RS12105 or SAP1_RS08530 or SAP1_RS10715 or SAP1_RS03535 or SAP1_RS16410 or SAP1_RS34065 or SAP1_RS06400 or SAP1_RS16615 or SAP1_RS06040 or SAP1_RS09780 or SAP1_RS28785 or SAP1_RS31335 or SAP1_RS24945 or SAP1_RS20040 or SAP1_RS06040 or SAP1_RS09780 or SAP1_RS28785 or SAP1_RS31335 or SAP1_RS24945 or SAP1_RS02390 or SAP1_RS20040 or SAP1_RS19745 or SAP1_RS11965 or SAP1_RS06795 or SAP1_RS06800 or SAP1_RS07230 or SAP1_RS08530 or SAP1_RS10715 or SAP1_RS03535 or SAP1_RS34065 or SAP1_RS02390 or SAP1_RS20040 or SAP1_RS29605 or SAP1_RS23835 or SAP1_RS19745 or SAP1_RS11965 or SAP1_RS06795 or SAP1_RS19925 or SAP1_RS07230 or SAP1_RS12105 or SAP1_RS08530 or SAP1_RS10715 or SAP1_RS03535 or SAP1_RS34065 or SAP1_RS06400 or SAP1_RS02390 or SAP1_RS20040 or SAP1_RS29605 or SAP1_RS19745 or SAP1_RS11965 or SAP1_RS06795 or SAP1_RS06800 or SAP1_RS19925 or SAP1_RS21830 or SAP1_RS07230 or SAP1_RS12105 or SAP1_RS10720 or SAP1_RS08530 or SAP1_RS10715 or SAP1_RS03535 or SAP1_RS34065 or SAP1_RS06400

211. fatty-acid-CoA thioesterase (dodecanoate), EC 3.1.2.2
   H2O + Dodecanoyl-CoA (n-C12:0CoA) => CoA + H+ + Dodecanoate (n-C12:0)  (cytoplasm)
   Genes: SAP1_RS08380 or SAP1_RS27320

212. fatty-acid-CoA ligase (dodecanoate)
   Dodecanoate (n-C12:0) + ATP + CoA => Dodecanoyl-CoA (n-C12:0CoA) + Diphosphate + AMP  (cytoplasm)
   Genes: SAP1_RS02390 or SAP1_RS20040 or SAP1_RS29605 or SAP1_RS04765 or SAP1_RS19745 or SAP1_RS11965 or SAP1_RS06795 or SAP1_RS06800 or SAP1_RS19925 or SAP1_RS21830 or SAP1_RS07230 or SAP1_RS12105 or SAP1_RS08530 or SAP1_RS10715 or SAP1_RS03535 or SAP1_RS16410 or SAP1_RS34065 or SAP1_RS06400 or SAP1_RS16615 or SAP1_RS06040 or SAP1_RS09780 or SAP1_RS28785 or SAP1_RS31335 or SAP1_RS24945 or SAP1_RS20040 or SAP1_RS06040 or SAP1_RS09780 or SAP1_RS28785 or SAP1_RS31335 or SAP1_RS24945 or SAP1_RS02390 or SAP1_RS20040 or SAP1_RS19745 or SAP1_RS11965 or SAP1_RS06795 or SAP1_RS06800 or SAP1_RS07230 or SAP1_RS08530 or SAP1_RS10715 or SAP1_RS03535 or SAP1_RS34065 or SAP1_RS02390 or SAP1_RS20040 or SAP1_RS29605 or SAP1_RS23835 or SAP1_RS19745 or SAP1_RS11965 or SAP1_RS06795 or SAP1_RS19925 or SAP1_RS07230 or SAP1_RS12105 or SAP1_RS08530 or SAP1_RS10715 or SAP1_RS03535 or SAP1_RS34065 or SAP1_RS06400 or SAP1_RS02390 or SAP1_RS20040 or SAP1_RS29605 or SAP1_RS19745 or SAP1_RS11965 or SAP1_RS06795 or SAP1_RS06800 or SAP1_RS19925 or SAP1_RS21830 or SAP1_RS07230 or SAP1_RS12105 or SAP1_RS10720 or SAP1_RS08530 or SAP1_RS10715 or SAP1_RS03535 or SAP1_RS34065 or SAP1_RS06400

213. fatty-acid-CoA thioesterase (tetradecanoate), EC 3.1.2.2
   H2O + Tetradecanoyl-CoA (n-C14:0CoA) => tetradecanoate (n-C14:0) + CoA + H+  (cytoplasm)
   Genes: SAP1_RS08380 or SAP1_RS27320

214. fatty-acid-CoA ligase (tetradecanoate)
   tetradecanoate (n-C14:0) + ATP + CoA => Tetradecanoyl-CoA (n-C14:0CoA) + AMP + Diphosphate  (cytoplasm)
   Genes: SAP1_RS02390 or SAP1_RS20040 or SAP1_RS29605 or SAP1_RS04765 or SAP1_RS19745 or SAP1_RS11965 or SAP1_RS06795 or SAP1_RS06800 or SAP1_RS19925 or SAP1_RS21830 or SAP1_RS07230 or SAP1_RS12105 or SAP1_RS08530 or SAP1_RS10715 or SAP1_RS03535 or SAP1_RS16410 or SAP1_RS34065 or SAP1_RS06400 or SAP1_RS16615 or SAP1_RS06040 or SAP1_RS09780 or SAP1_RS28785 or SAP1_RS31335 or SAP1_RS24945 or SAP1_RS20040 or SAP1_RS06040 or SAP1_RS09780 or SAP1_RS28785 or SAP1_RS31335 or SAP1_RS24945 or SAP1_RS02390 or SAP1_RS20040 or SAP1_RS19745 or SAP1_RS11965 or SAP1_RS06795 or SAP1_RS06800 or SAP1_RS07230 or SAP1_RS08530 or SAP1_RS10715 or SAP1_RS03535 or SAP1_RS34065 or SAP1_RS02390 or SAP1_RS20040 or SAP1_RS29605 or SAP1_RS23835 or SAP1_RS19745 or SAP1_RS11965 or SAP1_RS06795 or SAP1_RS19925 or SAP1_RS07230 or SAP1_RS12105 or SAP1_RS08530 or SAP1_RS10715 or SAP1_RS03535 or SAP1_RS34065 or SAP1_RS06400 or SAP1_RS02390 or SAP1_RS20040 or SAP1_RS29605 or SAP1_RS19745 or SAP1_RS11965 or SAP1_RS06795 or SAP1_RS06800 or SAP1_RS19925 or SAP1_RS21830 or SAP1_RS07230 or SAP1_RS12105 or SAP1_RS10720 or SAP1_RS08530 or SAP1_RS10715 or SAP1_RS03535 or SAP1_RS34065 or SAP1_RS06400

215. fatty-acid-CoA thioesterase (tetradecenoate)
   H2O + Tetradecenoyl-CoA (n-C14:1CoA) => CoA + tetradecenoate (n-C14:1) + H+  (cytoplasm)
   Genes: SAP1_RS08380 or SAP1_RS27320

216. fatty-acid-CoA ligase (tetradecenoate), EC 6.2.1.3
   ATP + CoA + tetradecenoate (n-C14:1) => Diphosphate + AMP + Tetradecenoyl-CoA (n-C14:1CoA)  (cytoplasm)
   Genes: SAP1_RS02390 or SAP1_RS20040 or SAP1_RS29605 or SAP1_RS04765 or SAP1_RS19745 or SAP1_RS11965 or SAP1_RS06795 or SAP1_RS06800 or SAP1_RS19925 or SAP1_RS21830 or SAP1_RS07230 or SAP1_RS12105 or SAP1_RS08530 or SAP1_RS10715 or SAP1_RS03535 or SAP1_RS16410 or SAP1_RS34065 or SAP1_RS06400 or SAP1_RS16615 or SAP1_RS06040 or SAP1_RS09780 or SAP1_RS28785 or SAP1_RS31335 or SAP1_RS24945 or SAP1_RS20040 or SAP1_RS06040 or SAP1_RS09780 or SAP1_RS28785 or SAP1_RS31335 or SAP1_RS24945 or SAP1_RS02390 or SAP1_RS20040 or SAP1_RS19745 or SAP1_RS11965 or SAP1_RS06795 or SAP1_RS06800 or SAP1_RS07230 or SAP1_RS08530 or SAP1_RS10715 or SAP1_RS03535 or SAP1_RS34065 or SAP1_RS02390 or SAP1_RS20040 or SAP1_RS29605 or SAP1_RS23835 or SAP1_RS19745 or SAP1_RS11965 or SAP1_RS06795 or SAP1_RS19925 or SAP1_RS07230 or SAP1_RS12105 or SAP1_RS08530 or SAP1_RS10715 or SAP1_RS03535 or SAP1_RS34065 or SAP1_RS06400 or SAP1_RS02390 or SAP1_RS20040 or SAP1_RS29605 or SAP1_RS19745 or SAP1_RS11965 or SAP1_RS06795 or SAP1_RS06800 or SAP1_RS19925 or SAP1_RS21830 or SAP1_RS07230 or SAP1_RS12105 or SAP1_RS10720 or SAP1_RS08530 or SAP1_RS10715 or SAP1_RS03535 or SAP1_RS34065 or SAP1_RS06400

217. fatty-acid-CoA thioesterase (hexadecanoate), EC 3.1.2.2, 3.1.2.22
   H2O + Palmitoyl-CoA (n-C16:0CoA) => CoA + Hexadecanoate (n-C16:0) + H+  (cytoplasm)
   Genes: SAP1_RS08380 or SAP1_RS27320

218. fatty-acid-CoA ligase (hexadecanoate), EC 6.2.1.3
   Hexadecanoate (n-C16:0) + ATP + CoA => Diphosphate + Palmitoyl-CoA (n-C16:0CoA) + AMP  (cytoplasm)
   Genes: SAP1_RS02390 or SAP1_RS20040 or SAP1_RS29605 or SAP1_RS04765 or SAP1_RS19745 or SAP1_RS11965 or SAP1_RS06795 or SAP1_RS06800 or SAP1_RS19925 or SAP1_RS21830 or SAP1_RS07230 or SAP1_RS12105 or SAP1_RS08530 or SAP1_RS10715 or SAP1_RS03535 or SAP1_RS16410 or SAP1_RS34065 or SAP1_RS06400 or SAP1_RS16615 or SAP1_RS06040 or SAP1_RS09780 or SAP1_RS28785 or SAP1_RS31335 or SAP1_RS24945 or SAP1_RS20040 or SAP1_RS06040 or SAP1_RS09780 or SAP1_RS28785 or SAP1_RS31335 or SAP1_RS24945 or SAP1_RS02390 or SAP1_RS20040 or SAP1_RS19745 or SAP1_RS11965 or SAP1_RS06795 or SAP1_RS06800 or SAP1_RS07230 or SAP1_RS08530 or SAP1_RS10715 or SAP1_RS03535 or SAP1_RS34065 or SAP1_RS02390 or SAP1_RS20040 or SAP1_RS29605 or SAP1_RS23835 or SAP1_RS19745 or SAP1_RS11965 or SAP1_RS06795 or SAP1_RS19925 or SAP1_RS07230 or SAP1_RS12105 or SAP1_RS08530 or SAP1_RS10715 or SAP1_RS03535 or SAP1_RS34065 or SAP1_RS06400 or SAP1_RS02390 or SAP1_RS20040 or SAP1_RS29605 or SAP1_RS19745 or SAP1_RS11965 or SAP1_RS06795 or SAP1_RS06800 or SAP1_RS19925 or SAP1_RS21830 or SAP1_RS07230 or SAP1_RS12105 or SAP1_RS10720 or SAP1_RS08530 or SAP1_RS10715 or SAP1_RS03535 or SAP1_RS34065 or SAP1_RS06400

219. fatty-acid-CoA thioesterase (hexadecenoate)
   Hexadecenoyl-CoA (n-C16:1CoA) + H2O => CoA + Hexadecenoate (n-C16:1) + H+  (cytoplasm)
   Genes: SAP1_RS08380 or SAP1_RS27320

220. fatty-acid-CoA ligase (hexadecenoate)
   ATP + CoA + Hexadecenoate (n-C16:1) => Hexadecenoyl-CoA (n-C16:1CoA) + Diphosphate + AMP  (cytoplasm)
   Genes: SAP1_RS02390 or SAP1_RS20040 or SAP1_RS29605 or SAP1_RS04765 or SAP1_RS19745 or SAP1_RS11965 or SAP1_RS06795 or SAP1_RS06800 or SAP1_RS19925 or SAP1_RS21830 or SAP1_RS07230 or SAP1_RS12105 or SAP1_RS08530 or SAP1_RS10715 or SAP1_RS03535 or SAP1_RS16410 or SAP1_RS34065 or SAP1_RS06400 or SAP1_RS16615 or SAP1_RS06040 or SAP1_RS09780 or SAP1_RS28785 or SAP1_RS31335 or SAP1_RS24945 or SAP1_RS20040 or SAP1_RS06040 or SAP1_RS09780 or SAP1_RS28785 or SAP1_RS31335 or SAP1_RS24945 or SAP1_RS02390 or SAP1_RS20040 or SAP1_RS19745 or SAP1_RS11965 or SAP1_RS06795 or SAP1_RS06800 or SAP1_RS07230 or SAP1_RS08530 or SAP1_RS10715 or SAP1_RS03535 or SAP1_RS34065 or SAP1_RS02390 or SAP1_RS20040 or SAP1_RS29605 or SAP1_RS23835 or SAP1_RS19745 or SAP1_RS11965 or SAP1_RS06795 or SAP1_RS19925 or SAP1_RS07230 or SAP1_RS12105 or SAP1_RS08530 or SAP1_RS10715 or SAP1_RS03535 or SAP1_RS34065 or SAP1_RS06400 or SAP1_RS02390 or SAP1_RS20040 or SAP1_RS29605 or SAP1_RS19745 or SAP1_RS11965 or SAP1_RS06795 or SAP1_RS06800 or SAP1_RS19925 or SAP1_RS21830 or SAP1_RS07230 or SAP1_RS12105 or SAP1_RS10720 or SAP1_RS08530 or SAP1_RS10715 or SAP1_RS03535 or SAP1_RS34065 or SAP1_RS06400

221. fatty-acid-CoA thioesterase (octadecanoate), EC 3.1.2.2
   H2O + Stearoyl-CoA (n-C18:0CoA) => octadecanoate (n-C18:0) + H+ + CoA  (cytoplasm)
   Genes: SAP1_RS08380 or SAP1_RS27320

222. fatty-acid-CoA ligase (octadecanoate), EC 6.2.1.3
   ATP + CoA + octadecanoate (n-C18:0) => Diphosphate + AMP + Stearoyl-CoA (n-C18:0CoA)  (cytoplasm)
   Genes: SAP1_RS02390 or SAP1_RS20040 or SAP1_RS29605 or SAP1_RS04765 or SAP1_RS19745 or SAP1_RS11965 or SAP1_RS06795 or SAP1_RS06800 or SAP1_RS19925 or SAP1_RS21830 or SAP1_RS07230 or SAP1_RS12105 or SAP1_RS08530 or SAP1_RS10715 or SAP1_RS03535 or SAP1_RS16410 or SAP1_RS34065 or SAP1_RS06400 or SAP1_RS16615 or SAP1_RS06040 or SAP1_RS09780 or SAP1_RS28785 or SAP1_RS31335 or SAP1_RS24945 or SAP1_RS20040 or SAP1_RS06040 or SAP1_RS09780 or SAP1_RS28785 or SAP1_RS31335 or SAP1_RS24945 or SAP1_RS02390 or SAP1_RS20040 or SAP1_RS19745 or SAP1_RS11965 or SAP1_RS06795 or SAP1_RS06800 or SAP1_RS07230 or SAP1_RS08530 or SAP1_RS10715 or SAP1_RS03535 or SAP1_RS34065 or SAP1_RS02390 or SAP1_RS20040 or SAP1_RS29605 or SAP1_RS23835 or SAP1_RS19745 or SAP1_RS11965 or SAP1_RS06795 or SAP1_RS19925 or SAP1_RS07230 or SAP1_RS12105 or SAP1_RS08530 or SAP1_RS10715 or SAP1_RS03535 or SAP1_RS34065 or SAP1_RS06400 or SAP1_RS02390 or SAP1_RS20040 or SAP1_RS29605 or SAP1_RS19745 or SAP1_RS11965 or SAP1_RS06795 or SAP1_RS06800 or SAP1_RS19925 or SAP1_RS21830 or SAP1_RS07230 or SAP1_RS12105 or SAP1_RS10720 or SAP1_RS08530 or SAP1_RS10715 or SAP1_RS03535 or SAP1_RS34065 or SAP1_RS06400

223. fatty-acid-CoA thioesterase (octadecenoate)
   Octadecenoyl-CoA (n-C18:1CoA) + H2O => octadecenoate (n-C18:1) + H+ + CoA  (cytoplasm)
   Genes: SAP1_RS08380 or SAP1_RS27320

224. fatty-acid-CoA ligase (octadecenoate)
   octadecenoate (n-C18:1) + ATP + CoA => AMP + Diphosphate + Octadecenoyl-CoA (n-C18:1CoA)  (cytoplasm)
   Genes: SAP1_RS02390 or SAP1_RS20040 or SAP1_RS29605 or SAP1_RS04765 or SAP1_RS19745 or SAP1_RS11965 or SAP1_RS06795 or SAP1_RS06800 or SAP1_RS19925 or SAP1_RS21830 or SAP1_RS07230 or SAP1_RS12105 or SAP1_RS08530 or SAP1_RS10715 or SAP1_RS03535 or SAP1_RS16410 or SAP1_RS34065 or SAP1_RS06400 or SAP1_RS16615 or SAP1_RS06040 or SAP1_RS09780 or SAP1_RS28785 or SAP1_RS31335 or SAP1_RS24945 or SAP1_RS20040 or SAP1_RS06040 or SAP1_RS09780 or SAP1_RS28785 or SAP1_RS31335 or SAP1_RS24945 or SAP1_RS02390 or SAP1_RS20040 or SAP1_RS19745 or SAP1_RS11965 or SAP1_RS06795 or SAP1_RS06800 or SAP1_RS07230 or SAP1_RS08530 or SAP1_RS10715 or SAP1_RS03535 or SAP1_RS34065 or SAP1_RS02390 or SAP1_RS20040 or SAP1_RS29605 or SAP1_RS23835 or SAP1_RS19745 or SAP1_RS11965 or SAP1_RS06795 or SAP1_RS19925 or SAP1_RS07230 or SAP1_RS12105 or SAP1_RS08530 or SAP1_RS10715 or SAP1_RS03535 or SAP1_RS34065 or SAP1_RS06400 or SAP1_RS02390 or SAP1_RS20040 or SAP1_RS29605 or SAP1_RS19745 or SAP1_RS11965 or SAP1_RS06795 or SAP1_RS06800 or SAP1_RS19925 or SAP1_RS21830 or SAP1_RS07230 or SAP1_RS12105 or SAP1_RS10720 or SAP1_RS08530 or SAP1_RS10715 or SAP1_RS03535 or SAP1_RS34065 or SAP1_RS06400

225. fatty-acid-CoA thioesterase (hexanoate)
   Hexanoyl-CoA (n-C6:0CoA) + H2O => CoA + Hexanoate (n-C6:0) + H+  (cytoplasm)
   Genes: SAP1_RS08380 or SAP1_RS27320

226. fatty-acid-CoA ligase (hexanoate)
   Hexanoate (n-C6:0) + ATP + CoA => AMP + Diphosphate + Hexanoyl-CoA (n-C6:0CoA)  (cytoplasm)
   Genes: SAP1_RS02390 or SAP1_RS20040 or SAP1_RS29605 or SAP1_RS04765 or SAP1_RS19745 or SAP1_RS11965 or SAP1_RS06795 or SAP1_RS06800 or SAP1_RS19925 or SAP1_RS21830 or SAP1_RS07230 or SAP1_RS12105 or SAP1_RS08530 or SAP1_RS10715 or SAP1_RS03535 or SAP1_RS16410 or SAP1_RS34065 or SAP1_RS06400 or SAP1_RS16615 or SAP1_RS06040 or SAP1_RS09780 or SAP1_RS28785 or SAP1_RS31335 or SAP1_RS24945 or SAP1_RS20040 or SAP1_RS06040 or SAP1_RS09780 or SAP1_RS28785 or SAP1_RS31335 or SAP1_RS24945 or SAP1_RS02390 or SAP1_RS20040 or SAP1_RS19745 or SAP1_RS11965 or SAP1_RS06795 or SAP1_RS06800 or SAP1_RS07230 or SAP1_RS08530 or SAP1_RS10715 or SAP1_RS03535 or SAP1_RS34065 or SAP1_RS02390 or SAP1_RS20040 or SAP1_RS29605 or SAP1_RS23835 or SAP1_RS19745 or SAP1_RS11965 or SAP1_RS06795 or SAP1_RS19925 or SAP1_RS07230 or SAP1_RS12105 or SAP1_RS08530 or SAP1_RS10715 or SAP1_RS03535 or SAP1_RS34065 or SAP1_RS06400 or SAP1_RS02390 or SAP1_RS20040 or SAP1_RS29605 or SAP1_RS19745 or SAP1_RS11965 or SAP1_RS06795 or SAP1_RS06800 or SAP1_RS19925 or SAP1_RS21830 or SAP1_RS07230 or SAP1_RS12105 or SAP1_RS10720 or SAP1_RS08530 or SAP1_RS10715 or SAP1_RS03535 or SAP1_RS34065 or SAP1_RS06400

227. fatty-acid-CoA thioesterase (octanoate)
   H2O + Octanoyl-CoA (n-C8:0CoA) => octanoate (n-C8:0) + CoA + H+  (cytoplasm)
   Genes: SAP1_RS08380 or SAP1_RS27320

228. fatty-acid-CoA ligase (octanoate), EC 6.2.1.3
   octanoate (n-C8:0) + ATP + CoA => Diphosphate + AMP + Octanoyl-CoA (n-C8:0CoA)  (cytoplasm)
   Genes: SAP1_RS02390 or SAP1_RS20040 or SAP1_RS29605 or SAP1_RS04765 or SAP1_RS19745 or SAP1_RS11965 or SAP1_RS06795 or SAP1_RS06800 or SAP1_RS19925 or SAP1_RS21830 or SAP1_RS07230 or SAP1_RS12105 or SAP1_RS08530 or SAP1_RS10715 or SAP1_RS03535 or SAP1_RS16410 or SAP1_RS34065 or SAP1_RS06400 or SAP1_RS16615 or SAP1_RS06040 or SAP1_RS09780 or SAP1_RS28785 or SAP1_RS31335 or SAP1_RS24945 or SAP1_RS20040 or SAP1_RS06040 or SAP1_RS09780 or SAP1_RS28785 or SAP1_RS31335 or SAP1_RS24945 or SAP1_RS02390 or SAP1_RS20040 or SAP1_RS19745 or SAP1_RS11965 or SAP1_RS06795 or SAP1_RS06800 or SAP1_RS07230 or SAP1_RS08530 or SAP1_RS10715 or SAP1_RS03535 or SAP1_RS34065 or SAP1_RS02390 or SAP1_RS20040 or SAP1_RS29605 or SAP1_RS23835 or SAP1_RS19745 or SAP1_RS11965 or SAP1_RS06795 or SAP1_RS19925 or SAP1_RS07230 or SAP1_RS12105 or SAP1_RS08530 or SAP1_RS10715 or SAP1_RS03535 or SAP1_RS34065 or SAP1_RS06400 or SAP1_RS02390 or SAP1_RS20040 or SAP1_RS29605 or SAP1_RS19745 or SAP1_RS11965 or SAP1_RS06795 or SAP1_RS06800 or SAP1_RS19925 or SAP1_RS21830 or SAP1_RS07230 or SAP1_RS12105 or SAP1_RS10720 or SAP1_RS08530 or SAP1_RS10715 or SAP1_RS03535 or SAP1_RS34065 or SAP1_RS06400

Subsystem: Cell Envelope Biosynthesis